Cofactor and Prosthetic Group Biosynthesis in Idiomarina piscisalsi
Subsystem of KBase model GCF_002211765.1, a genome-scale metabolic model of Idiomarina piscisalsi. It holds 4 reactions and 5 genes.
The model file names no subsystems; reactions are grouped by the subsystem or pathway that their identifiers have in BiGG, VMH, KEGG or MetaCyc, so a group may be only a fragment of its pathway.

1. Biotin synthase, EC 2.8.1.6
   S-Adenosyl-L-methionine + S + Dethiobiotin → L-Methionine + H+ + BIOT + 5'-Deoxyadenosine  (cytosol)
   Genes: CEW91_RS06100

2. 2C-methyl-D-erythritol 2,4 cyclodiphosphate dehydratase
   NADH + H+ + 2-C-methyl-D-erythritol2-4-cyclodiphosphate → H2O + NAD + 1-Hydroxy-2-methyl-2-butenyl 4-diphosphate  (cytosol)
   Genes: CEW91_RS02870

3. thiazole phosphate synthesis
   ATP + L-Tyrosine + L-Cysteine + 1-deoxy-D-xylulose5-phosphate → H2O + CO2 + PPi + AMP + L-Alanine + 2 H+ + 4-Methyl-5--2-phosphoethyl-thiazole + 4-Hydroxy-benzylalcohol  (cytosol)
   Genes: CEW91_RS08605 and CEW91_RS07265 and CEW91_RS07275

4. S-adenosylmethione:2-demethylmenaquinone methyltransferase
   S-Adenosyl-L-methionine + 2-Demethylmenaquinone 8 → S-Adenosyl-homocysteine + H+ + Menaquinone 8  (cytosol)